Glycolysis/gluconeogenesis in Enterococcus faecium E1630
Subsystem of AGORA2 Enterococcus faecium E1630, a genome-scale metabolic model of Enterococcus faecium E1630, version 2.01. It holds 29 reactions and 36 genes.

1. 6-phospho-beta-glucosidase, EC 3.2.1.86
   H2O + Salicin 6-phosphate → 2-(Hydroxymethyl)phenol + D-Glucose 6-phosphate  (cytosol)
   Genes: OIU_RS08330 or OIU_RS17750 or OIU_RS09505 or OIU_RS08325

2. alpha-D-Glucose 6-phosphate ketol-isomerase, EC 5.3.1.9
   D-Glucose 6-phosphate ⇌ beta-D-glucose 6-phosphate  (cytosol)
   Genes: OIU_RS07435

3. beta-D-Glucose 6-phosphate ketol-isomerase, EC 5.3.1.9
   beta-D-glucose 6-phosphate ⇌ D-Fructose 6-phosphate  (cytosol)
   Genes: OIU_RS07435

4. Phosphofructokinase, EC 2.7.1.11
   ATP + D-Fructose 6-phosphate → ADP + D-Fructose 1,6-bisphosphate + H+  (cytosol)
   Genes: 1138909.3.2025_22.peg

5. Fructose-Bisphosphate Aldolase, EC 4.1.2.13
   D-Fructose 1,6-bisphosphate ⇌ Dihydroxyacetone phosphate + Glyceraldehyde 3-phosphate  (cytosol)
   Genes: 1138909.3.1658_5.peg or 1138909.3.1815_5.peg

6. Triose-Phosphate Isomerase, EC 5.3.1.1
   Dihydroxyacetone phosphate ⇌ Glyceraldehyde 3-phosphate  (cytosol)
   Genes: 1138909.3.460_45.peg

7. Glyceraldehyde-3-Phosphate Dehydrogenase, EC 1.2.1.12, 1.2.1.59
   Glyceraldehyde 3-phosphate + NAD+ + phosphate ⇌ 3-Phospho-D-glyceroyl phosphate + H+ + NADH  (cytosol)
   Genes: 1138909.3.1046_11.peg or 1138909.3.462_11.peg

8. Phosphoglycerate Kinase, EC 2.7.2.3
   3-Phospho-D-glycerate + ATP ⇌ 3-Phospho-D-glyceroyl phosphate + ADP  (cytosol)
   Genes: 1138909.3.461_30.peg

9. Fructose-Bisphosphatase, EC 3.1.3.11
   D-Fructose 1,6-bisphosphate + H2O → D-Fructose 6-phosphate + phosphate  (cytosol)
   Genes: 1138909.3.491_9.peg

10. Glucose-6-Phosphate Isomerase, EC 5.3.1.9
   D-Glucose 6-phosphate ⇌ D-Fructose 6-phosphate  (cytosol)
   Genes: 1138909.3.205_27.peg

11. phosphoglucomutase, EC 5.4.2.2
   beta D-Glucose 1-phosphate ⇌ beta-D-glucose 6-phosphate  (cytosol)
   Genes: OIU_RS15380 or OIU_RS14990 or OIU_RS09365 or OIU_RS16775

12. Phosphoglucomutase, EC 5.4.2.2, 5.4.2.5, 5.4.2.8
   D-Glucose 1-phosphate ⇌ D-Glucose 6-phosphate  (cytosol)
   Genes: OIU_RS08315

13. Salicin 6 phosphate glucohydrolase, EC 3.2.1.86
   H2O + Salicin 6-phosphate → 2-(Hydroxymethyl)phenol + beta-D-glucose 6-phosphate  (cytosol)
   Genes: OIU_RS08325 or OIU_RS17750 or OIU_RS09505 or OIU_RS08330

14. Arbutin 6-phosphate glucohydrolase, EC 3.2.1.86
   Arbutin 6-phosphate + H2O → D-Glucose 6-phosphate + Hydroquinone  (cytosol)
   Genes: OIU_RS08330 or OIU_RS17750 or OIU_RS09505 or OIU_RS08325

15. Arbutin 6-phosphate glucohydrolase, EC 3.2.1.86
   Arbutin 6-phosphate + H2O → beta-D-glucose 6-phosphate + Hydroquinone  (cytosol)
   Genes: OIU_RS09505 or OIU_RS17750 or OIU_RS08325 or OIU_RS08330

16. Acetyl Coenzyme A Synthetase, EC 6.2.1.1
   Acetate + ATP + CoA → Acetyl-CoA + AMP + Diphosphate  (cytosol)

17. pyruvate dehydrogenase (dihydrolipoamide) reversible, EC 2.3.1.12
   S-Acetyldihydrolipoamide + CoA ⇌ Acetyl-CoA + dihydrolipoamide  (cytosol)
   Genes: OIU_RS12160

18. pyruvate dehydrogenase (dihydrolipoamide dehydrogenase), EC 1.8.1.4
   dihydrolipoamide + NAD+ → H+ + lipoamide + NADH  (cytosol)
   Genes: OIU_RS12155

19. alcohol dehydrogenase (ethanol), EC 1.1.1.1, 1.1.1.71
   Ethanol + NAD+ ⇌ Acetaldehyde + H+ + NADH  (cytosol)
   Genes: OIU_RS14165

20. 6-phospho-beta-glucosidase, EC 3.2.1.86
   6-Phospho-beta-D-glucosyl-(1,4)-D-glucose + H2O → D-Glucose 6-phosphate + D-glucose  (cytosol)
   Genes: OIU_RS08330 or OIU_RS17750 or OIU_RS08325 or OIU_RS09505

21. aldose 1-epimerase (glucose), reversible, EC 5.1.3.3
   beta D-glucose ⇌ D-glucose  (cytosol)
   Genes: OIU_RS15140 or OIU_RS14985 or OIU_RS10130

22. Hexokinase (D-Glucose:ATP), EC 2.7.1.1, 2.7.1.2
   ATP + D-glucose → ADP + D-Glucose 6-phosphate + H+  (cytosol)
   Genes: OIU_RS07295

23. Enolase, EC 4.2.1.11
   D-Glycerate 2-phosphate ⇌ H2O + Phosphoenolpyruvate  (cytosol)
   Genes: 1138909.3.459_3.peg

24. Pyruvate Kinase, EC 2.7.1.40
   ADP + H+ + Phosphoenolpyruvate → ATP + Pyruvate  (cytosol)
   Genes: 1138909.3.2026_36.peg

25. L-Lactate Dehydrogenase, EC 1.1.1.27
   L-lactate + NAD+ ⇌ H+ + NADH + Pyruvate  (cytosol)
   Genes: OIU_RS11370 or OIU_RS17265

26. fructose-1-phosphate kinase, EC 2.7.1.56
   ATP + D-Fructose 1-phosphate → ADP + D-Fructose 1,6-bisphosphate + H+  (cytosol)
   Genes: OIU_RS13000 and (OIU_RS06840 or OIU_RS13000)

27. ATPD-glucose 6-phosphotransferase, EC 2.7.1.1
   ATP + beta D-glucose → ADP + beta-D-glucose 6-phosphate + H+  (cytosol)
   Genes: OIU_RS07295

28. Phosphofructokinase, EC 2.7.1.11
   ATP + D-Tagatose 6-phosphate → ADP + H+ + D-Tagatose 1,6-biphosphate  (cytosol)
   Genes: (OIU_RS13000 and (OIU_RS06840 or OIU_RS13000)) or OIU_RS16510

29. Phosphoglycerate Mutase, EC 5.4.2.1, 5.4.2.11, 5.4.2.12
   D-Glycerate 2-phosphate ⇌ 3-Phospho-D-glycerate  (cytosol)
   Genes: 1138909.3.1376_33.peg or 1138909.3.47_33.peg or 1138909.3.589_33.peg